Escherichia coli str. K-12 substr. MG1655 merged with RP_model_1_1 (brsynth/rptools): metacyc:1,4-dihydroxy-2-naphthoate biosynthesis
Organism: Escherichia coli K-12
3 reactions and 3 genes.
The model file names no subsystems; reactions are grouped by the subsystem or pathway that their identifiers have in BiGG, VMH, KEGG or MetaCyc, so a group may be only a fragment of its pathway.

1. R23F70CD, EC 6.2.1.26
   CoA + 2-succinatobenzoate + ATP → diphosphate + 2-succinylbenzoyl-CoA + AMP  (cytoplasm)
   Genes: MENE_ECOLI

2. R72D10D83_1, EC 5.4.4.2
   chorismate ⇌ isochorismate  (cytoplasm)
   Genes: MENF_ECOLI

3. R72D10D83_2, EC 5.4.4.2
   chorismate → isochorismate  (cytoplasm)
   Genes: ENTC_ECOLI

Genes: MENE_ECOLI, MENF_ECOLI, ENTC_ECOLI